Cardiolipin Biosynthesis CL(18:4(6Z,9Z,12Z,15Z)/20:5(5Z,8Z,11Z,14Z,17Z)/20:4(5Z,8Z,11Z,14Z)/14:0) (SMP0298452)

Organism: Mus musculus
Category: Metabolite Pathway / Metabolic

Description
Cardiolipin (CL) is an important component of the inner mitochondrial membrane where it constitutes about 20% of the total lipid composition. It is essential for the optimal function of numerous enzymes that are involved in mitochondrial energy metabolism (Wikipedia). Cardiolipin biosynthesis occurs mainly in the mitochondria, but there also exists an alternative synthesis route for CDP-diacylglycerol that takes place in the endoplasmic reticulum. This second route may supplement this pathway. All membrane-localized enzymes are coloured dark green in the image. First, dihydroxyacetone phosphate (or glycerone phosphate) from glycolysis is used by the cytosolic enzyme glycerol-3-phosphate dehydrogenase [NAD(+)] to synthesize sn-glycerol 3-phosphate. Second, the mitochondrial outer membrane enzyme glycerol-3-phosphate acyltransferase esterifies an acyl-group to the sn-1 position of sn-glycerol 3-phosphate to form 1-acyl-sn-glycerol 3-phosphate (lysophosphatidic acid or LPA). Third, the enzyme 1-acyl-sn-glycerol-3-phosphate acyltransferase converts LPA into phosphatidic acid (PA or 1,2-diacyl-sn-glycerol 3-phosphate) by esterifying an acyl-group to the sn-2 position of the glycerol backbone. PA is then transferred to the inner mitochondrial membrane to continue cardiolipin synthesis. Fourth, magnesium-dependent phosphatidate cytidylyltransferase catalyzes the conversion of PA into CDP-diacylglycerol. Fifth, CDP-diacylglycerol--glycerol-3-phosphate 3-phosphatidyltransferase synthesizes phosphatidylglycerophosphate (PGP). Sixth, phosphatidylglycerophosphatase and protein-tyrosine phosphatase dephosphorylates PGP to form phosphatidylglycerol (PG). Last, cardiolipin synthase catalyzes the synthesis of cardiolipin by transferring a phosphatidyl group from a second CDP-diacylglycerol to PG. It requires a divalent metal cation cofactor.

Reactions among these elements
1. Dihydroxyacetone phosphate + NADH => Glycerol 3-phosphate + NAD; enzyme: Glycerol-3-phosphate dehydrogenase [NAD(+)], cytoplasmic (Gpd1)
2. Stearidonoyl-CoA + Glycerol 3-phosphate => Coenzyme A + LysoPA(18:4(6Z,9Z,12Z,15Z)/0:0); enzyme: Glycerol-3-phosphate acyltransferase (Gpam)
3. LysoPA(18:4(6Z,9Z,12Z,15Z)/0:0) + Eicosapentaenoyl-CoA => Coenzyme A + PA(18:4(6Z,9Z,12Z,15Z)/20:5(5Z,8Z,11Z,14Z,17Z)); enzyme: 1-Acyl-sn-glycerol-3-phosphate acyltransferase epsilon

Proteins
Glycerol-3-phosphate dehydrogenase [NAD(+)], cytoplasmic (Gpd1, P13707); Glycerol-3-phosphate dehydrogenase [NAD(+)], cytoplasmic (Gpd1, Q5DTS5); 1-Acyl-sn-glycerol-3-phosphate acyltransferase epsilon (Agpat5, Q9D1E8); 1-acyl-sn-glycerol-3-phosphate acyltransferase epsilon (Agpat5, Q8CGN6); Phosphatidate cytidylyltransferase 2 (Cds2, Q99L43); Phosphatidate cytidylyltransferase 2 (Cds2, Q6NSU1); CDP-diacylglycerol--glycerol-3-phosphate 3-phosphatidyltransferase, mitochondrial (Pgs1, Q8BHF7); CDP-diacylglycerol--glycerol-3-phosphate 3-phosphatidyltransferase, mitochondrial (Pgs1, Q8R4R7); Phosphatidylglycerophosphatase and protein-tyrosine phosphatase 1 (Ptpmt1, Q66GT5); Phosphatidylglycerophosphatase and protein-tyrosine phosphatase 1 (Ptpmt1, Q9D622); Glycerol-3-phosphate acyltransferase; Cardiolipin synthase

Genes in the diagram
Gpam, Crls1

Metabolites
Coenzyme A; Cytidine monophosphate; Cytidine triphosphate; Dihydroxyacetone phosphate; Eicosapentaenoyl-CoA; Glycerol 3-phosphate; Hydrogen Ion; LysoPA(18:4(6Z,9Z,12Z,15Z)/0:0); NAD; NADH; PA(18:4(6Z,9Z,12Z,15Z)/20:5(5Z,8Z,11Z,14Z,17Z)); PG(16:0/16:0); Phosphate; Pyrophosphate; Stearidonoyl-CoA; Water

References
PMID 3027100, PMID 3755721, PMID 3015943, PMID 1721057, PMID 16682971, PMID 16141072